Transport, Outer Membrane Porin in an organism or community that the file does not name
Subsystem of GCF_001423925 (apachecolab/GEM-Generation-Pipeline), a genome-scale metabolic model of an organism or community that the file does not name. It holds 62 reactions and 2 genes.
The model file names no subsystems; reactions are grouped by the subsystem or pathway that their identifiers have in BiGG, VMH, KEGG or MetaCyc, so a group may be only a fragment of its pathway.

1. LalaDgluMdap (tripeptide) transport via diffusion (extracellular to periplasm) (3PEPTtex)
   L-alanine-D-glutamate-meso-2,6-diaminoheptanedioate [extracellular space] ⇌ L-alanine-D-glutamate-meso-2,6-diaminoheptanedioate [periplasm]

2. Acetate transport via diffusion (extracellular to periplasm) (ACtex)
   Acetate [extracellular space] ⇌ Acetate [periplasm]
   Genes: WP_055969603.1

3. L-alanine transport via diffusion (extracellular to periplasm) (ALAtex)
   L-Alanine [extracellular space] ⇌ L-Alanine [periplasm]

4. GlcNAc-anhMurNAc transport via diffusion (extracellular to periplasm) (ANHGMtex)
   N-Acetyl-D-glucosamine(anhydrous)N-Acetylmuramic acid [extracellular space] ⇌ N-Acetyl-D-glucosamine(anhydrous)N-Acetylmuramic acid [periplasm]

5. L-arabinose transport via diffusion (extracellular to periplasm) (ARBtex)
   L-Arabinose [extracellular space] ⇌ L-Arabinose [periplasm]

6. Beta-alanine transport via diffusion (extracellular to periplasm) (BALAtex)
   Beta-Alanine [extracellular space] ⇌ Beta-Alanine [periplasm]

7. Butyrate transport via diffusion (extracellular to periplasm) (BUTtex)
   Butyrate (n-C4:0) [extracellular space] ⇌ Butyrate (n-C4:0) [periplasm]
   Genes: WP_055969603.1

8. Calcium (Ca+2) transport via diffusion (extracellular to periplasm) (CA2tex), EC 3.6.3.8
   Calcium [extracellular space] ⇌ Calcium [periplasm]
   Genes: WP_055969603.1

9. Cadmium (Cd+2) transport via diffusion (extracellular to periplasm) (CD2tex)
   Cadmium [extracellular space] ⇌ Cadmium [periplasm]
   Genes: WP_055969603.1

10. Chloride (Cl-1) transport via diffusion (extracellular to periplasm) (CLtex)
   Chloride [extracellular space] ⇌ Chloride [periplasm]
   Genes: WP_055969603.1

11. CO2 transport via diffusion (extracellular to periplasm) (CO2tex)
   CO2 [extracellular space] ⇌ CO2 [periplasm]
   Genes: WP_055969603.1 (can also be spontaneous)

12. Cobalt (Co+2) transport via diffusion (extracellular to periplasm) (COBALT2tex)
   Co2+ [extracellular space] ⇌ Co2+ [periplasm]
   Genes: WP_055969603.1

13. L-carnitine transport via diffusion (extracellular to periplasm) (CRNtex)
   L-Carnitine [extracellular space] ⇌ L-Carnitine [periplasm]

14. Copper (Cu+2) transport via diffusion (extracellular to periplasm) (CU2tex)
   Copper [extracellular space] ⇌ Copper [periplasm]
   Genes: WP_055969603.1

15. Copper (Cu+1) transport via diffusion (extracellular to periplasm) (CUtex)
   Cu+ [extracellular space] ⇌ Cu+ [periplasm]
   Genes: WP_055969603.1

16. Cyanide transport via diffusion (extracellular to periplasm) (CYANtex)
   Hydrogen cyanide [extracellular space] ⇌ Hydrogen cyanide [periplasm]

17. 1,5-Diaminopentane transport via diffusion (extracellular to periplasm) (DAPtex)
   1,5-Diaminopentane [extracellular space] ⇌ 1,5-Diaminopentane [periplasm]

18. D-serine transport via diffusion (extracellular to periplasm) (DSERtex)
   D-Serine [extracellular space] ⇌ D-Serine [periplasm]

19. Ethanol transport via diffusion (extracellular to periplasm) (ETOHtex)
   Ethanol [extracellular space] ⇌ Ethanol [periplasm]
   Genes: WP_055969603.1

20. Iron (II) transport via diffusion (extracellular to periplasm) (FE2tex)
   Fe2+ [extracellular space] ⇌ Fe2+ [periplasm]
   Genes: WP_023469852.1 or WP_055969603.1

21. Iron (III) transport via diffusion (extracellular to periplasm) (FE3tex)
   Iron (Fe3+) [extracellular space] ⇌ Iron (Fe3+) [periplasm]
   Genes: WP_055969603.1

22. Formate transport via diffusion (extracellular to periplasm) (FORtex)
   Formate [extracellular space] ⇌ Formate [periplasm]
   Genes: WP_055969603.1

23. D-gluconate transport via diffusion (extracellular to periplasm) (GLCNtex)
   D-Gluconate [extracellular space] ⇌ D-Gluconate [periplasm]

24. D-glucuronat transport via diffusion (extracellular to periplasm) (GLCURtex)
   D-Glucuronate [extracellular space] ⇌ D-Glucuronate [periplasm]
   Genes: WP_055969603.1

25. L-glutamate transport via diffusion (extracellular to periplasm) (GLUtex)
   L-Glutamate [extracellular space] ⇌ L-Glutamate [periplasm]

26. Glycine betaine transport via diffusion (extracellular to periplasm) (GLYBtex)
   Glycine betaine [extracellular space] ⇌ Glycine betaine [periplasm]

27. Glycerol transport via diffusion (extracellular to periplasm) (GLYCtex)
   Glycerol [extracellular space] ⇌ Glycerol [periplasm]
   Genes: WP_055969603.1

28. H2O transport via diffusion (extracellular to periplasm) (H2Otex)
   H2O [extracellular space] ⇌ H2O [periplasm]
   Genes: WP_055969603.1 (can also be spontaneous)

29. Hydrogen transport via diffusion (extracellular to periplasm) (H2tex)
   Hydrogen [extracellular space] ⇌ Hydrogen [periplasm]
   Genes: WP_055969603.1

30. Hypoxanthine transport via diffusion (extracellular to periplasm) (HYXNtex)
   Hypoxanthine [extracellular space] ⇌ Hypoxanthine [periplasm]
   Genes: WP_055969603.1

31. Proton transport via diffusion (extracellular to periplasm) (Htex)
   H+ [extracellular space] ⇌ H+ [periplasm]
   Genes: WP_055969603.1

32. L-isoleucine transport via diffusion (extracellular to periplasm) (ILEtex)
   L-Isoleucine [extracellular space] ⇌ L-Isoleucine [periplasm]
   Genes: WP_055969603.1

33. Isethionate transport via diffusion (extracellular to periplasm) (ISETACtex)
   Isethionic acid [extracellular space] ⇌ Isethionic acid [periplasm]
   Genes: WP_055969603.1

34. Potassium transport via diffusion (extracellular to periplasm) (Ktex)
   Potassium [extracellular space] ⇌ Potassium [periplasm]
   Genes: WP_055969603.1

35. L-leucine transport via diffusion (extracellular to periplasm) (LEUtex)
   L-Leucine [extracellular space] ⇌ L-Leucine [periplasm]
   Genes: WP_055969603.1

36. L-lysine transport via diffusion (extracellular to periplasm) (LYStex)
   L-Lysine [extracellular space] ⇌ L-Lysine [periplasm]
   Genes: WP_055969603.1

37. Methanol transport via diffusion (extracellular to periplasm) (MEOHtex)
   Methanol [extracellular space] ⇌ Methanol [periplasm]
   Genes: WP_055969603.1 (can also be spontaneous)

38. Magnesium (Mg+2) transport via diffusion (extracellular to periplasm) (MG2tex)
   Magnesium [extracellular space] ⇌ Magnesium [periplasm]
   Genes: WP_055969603.1

39. S-methyl-L-methionine transport via diffusion (extracellular to periplasm) (MMETtex)
   S-Methyl-L-methionine [extracellular space] ⇌ S-Methyl-L-methionine [periplasm]

40. Manganese (Mn+2) transport via diffusion (extracellular to periplasm) (MNtex)
   Manganese [extracellular space] ⇌ Manganese [periplasm]
   Genes: WP_055969603.1

41. Molybdate transport via diffusion (extracellular to periplasm) (MOBDtex)
   Molybdate [extracellular space] ⇌ Molybdate [periplasm]
   Genes: WP_055969603.1

42. Methanesulfonate transport via diffusion (extracellular to periplasm) (MSO3tex)
   Methanesulfonate [extracellular space] ⇌ Methanesulfonate [periplasm]
   Genes: WP_055969603.1

43. Sodium transport via diffusion (extracellular to periplasm) (NAtex)
   Sodium [extracellular space] ⇌ Sodium [periplasm]
   Genes: WP_055969603.1

44. Ammonia transport via diffusion (extracellular to periplasm) (NH4tex)
   Ammonium [extracellular space] ⇌ Ammonium [periplasm]
   Genes: WP_055969603.1 (can also be spontaneous)

45. Nickel transport via diffusion (extracellular to periplasm) (NI2tex)
   Nickel [extracellular space] ⇌ Nickel [periplasm]
   Genes: WP_055969603.1

46. Nitrite transport via diffusion (extracellular to periplasm) (NO2tex)
   Nitrite [extracellular space] ⇌ Nitrite [periplasm]
   Genes: WP_055969603.1

47. Nitrate transport via diffusion (extracellular to periplasm) (NO3tex)
   Nitrate [extracellular space] ⇌ Nitrate [periplasm]
   Genes: WP_055969603.1

48. Oxygen transport via diffusion (extracellular to periplasm) (O2tex)
   O2 [extracellular space] ⇌ O2 [periplasm]
   Genes: none (spontaneous)

49. Phosphate transport via diffusion (extracellular to periplasm) (PItex)
   Phosphate [extracellular space] ⇌ Phosphate [periplasm]
   Genes: WP_055969603.1

50. Propionate transport via diffusion (PPAtex)
   Propionate (n-C3:0) [extracellular space] ⇌ Propionate (n-C3:0) [periplasm]
   Genes: WP_055969603.1

51. L-Prolinylglycine transport via diffusion (extracellular to periplasm) (PROGLYtex)
   L-Prolinylglycine [extracellular space] ⇌ L-Prolinylglycine [periplasm]

52. L-proline transport via diffusion (extracellular to periplasm) (PROtex)
   L-Proline [extracellular space] ⇌ L-Proline [periplasm]

53. Pyruvate transport via diffusion (extracellular to periplasm) (PYRtex)
   Pyruvate [extracellular space] ⇌ Pyruvate [periplasm]
   Genes: WP_055969603.1

54. Ribose transport via diffusion (extracellular to periplasm) (RIBtex)
   D-Ribose [extracellular space] ⇌ D-Ribose [periplasm]

55. Sulfite transport via diffusion (extracellular to periplasm) (SO3tex)
   Sulfite [extracellular space] ⇌ Sulfite [periplasm]
   Genes: WP_055969603.1

56. Sulfate transport via diffusion (extracellular to periplasm) (SO4tex)
   Sulfate [extracellular space] ⇌ Sulfate [periplasm]
   Genes: WP_055969603.1

57. Taurine transport via diffusion (extracellular to periplasm) (TAURtex)
   Taurine [extracellular space] ⇌ Taurine [periplasm]
   Genes: WP_055969603.1

58. Thiocyanate transport via diffusion (extracellular to periplasm) (TCYNTtex)
   Thiocyanate [extracellular space] ⇌ Thiocyanate [periplasm]

59. Thiosulfate transport via diffusion (extracellular to periplasm) (TSULtex)
   Thiosulfate [extracellular space] ⇌ Thiosulfate [periplasm]
   Genes: WP_055969603.1

60. Tetracycline transport via diffusion (extracellular to periplasm) (TTRCYCtex)
   Tetracycline [extracellular space] ⇌ Tetracycline [periplasm]

61. L-valine transport via diffusion (extracellular to periplasm) (VALtex)
   L-Valine [extracellular space] ⇌ L-Valine [periplasm]
   Genes: WP_055969603.1

62. Zinc (Zn+2) transport via diffusion (extracellular to periplasm) (Zn2tex)
   Zinc [extracellular space] ⇌ Zinc [periplasm]
   Genes: WP_055969603.1

Genes: WP_055969603.1, WP_023469852.1